# Cardiolipin Biosynthesis CL(16:0/18:1(9Z)/18:3(9Z,12Z,15Z)/20:3(5Z,8Z,11Z)) (SMP0083672, PW084690)

Organism: Caenorhabditis elegans
Category: Metabolite Pathway / Metabolic

## Description
Cardiolipin (CL) is an important component of the inner mitochondrial membrane where it constitutes about 20% of the total lipid composition. It is essential for the optimal function of numerous enzymes that are involved in mitochondrial energy metabolism (Wikipedia). Cardiolipin biosynthesis occurs mainly in the mitochondria, but there also exists an alternative synthesis route for CDP-diacylglycerol that takes place in the endoplasmic reticulum. This second route may supplement this pathway. All membrane-localized enzymes are coloured dark green in the image. First, dihydroxyacetone phosphate (or glycerone phosphate) from glycolysis is used by the cytosolic enzyme glycerol-3-phosphate dehydrogenase [NAD(+)] to synthesize sn-glycerol 3-phosphate. Second, the mitochondrial outer membrane enzyme glycerol-3-phosphate acyltransferase esterifies an acyl-group to the sn-1 position of sn-glycerol 3-phosphate to form 1-acyl-sn-glycerol 3-phosphate (lysophosphatidic acid or LPA). Third, the enzyme 1-acyl-sn-glycerol-3-phosphate acyltransferase converts LPA into phosphatidic acid (PA or 1,2-diacyl-sn-glycerol 3-phosphate) by esterifying an acyl-group to the sn-2 position of the glycerol backbone. PA is then transferred to the inner mitochondrial membrane to continue cardiolipin synthesis. Fourth, magnesium-dependent phosphatidate cytidylyltransferase catalyzes the conversion of PA into CDP-diacylglycerol. Fifth, CDP-diacylglycerol--glycerol-3-phosphate 3-phosphatidyltransferase synthesizes phosphatidylglycerophosphate (PGP). Sixth, phosphatidylglycerophosphatase and protein-tyrosine phosphatase dephosphorylates PGP to form phosphatidylglycerol (PG). Last, cardiolipin synthase catalyzes the synthesis of cardiolipin by transferring a phosphatidyl group from a second CDP-diacylglycerol to PG.

## Reactions
1. NADH + Dihydroxyacetone phosphate + Hydrogen Ion => NAD + Glycerol 3-phosphate; catalysed by Glycerol-3-phosphate dehydrogenase [NAD(+)], cytoplasmic (gpdh-2)
2. Palmityl-CoA + Glycerol 3-phosphate => Coenzyme A + LPA(16:0/0:0); catalysed by Probable glycerol-3-phosphate acyltransferase, mitochondrial (acl-6)
3. Oleoyl-CoA + LPA(16:0/0:0) => Coenzyme A + PA(16:0/18:1(9Z)); catalysed by Putative 1-acyl-sn-glycerol-3-phosphate acyltransferase acl-1 (acl-1)
4. Transport: PA(16:0/18:1(9Z)) [Mitochondrial Outer Membrane] => PA(16:0/18:1(9Z)) [Mitochondrial Inner Membrane]
5. PA(16:0/18:1(9Z)) + Cytidine triphosphate => CDP-DG(16:0/18:1(9Z)) + Pyrophosphate; catalysed by Phosphatidate cytidylyltransferase (cdgs-1); EC 2.7.7.41
6. CDP-DG(16:0/18:1(9Z)) + Glycerol 3-phosphate => Cytidine monophosphate + PGP(16:0/18:1(9Z)); catalysed by CDP-diacylglycerol--glycerol-3-phosphate 3-phosphatidyltransferase (pgs-1); EC 2.7.8.5
7. Water + PGP(16:0/18:1(9Z)) => PG(16:0/18:1(9Z)) + Phosphate; catalysed by Uncharacterized protein (F13D11.3)
8. CDP-DG(18:3(9Z,12Z,15Z)/20:3(5Z,8Z,11Z)) + PG(16:0/18:1(9Z)) => Cytidine monophosphate + CL(16:0/18:1(9Z)/18:3(9Z,12Z,15Z)/20:3(5Z,8Z,11Z)); catalysed by Probable cardiolipin synthase (CMP-forming) (crls-1)

## Linked pathways
Glycolysis via Dihydroxyacetone phosphate

## Proteins
Probable glycerol-3-phosphate dehydrogenase 2 (gpdh-2, P34517); Probable cardiolipin synthase (CMP-forming) (crls-1, O01916); Uncharacterized protein (F13D11.3, Q19388); CDP-diacylglycerol--glycerol-3-phosphate 3-phosphatidyltransferase (pgs-1, Q9BL79); Phosphatidate cytidylyltransferase (cdgs-1, P53439); Putative 1-acyl-sn-glycerol-3-phosphate acyltransferase acl-1 (acl-1, Q93841); Probable glycerol-3-phosphate acyltransferase, mitochondrial (acl-6, Q22949)

## Metabolites
CDP-DG(16:0/18:1(9Z)); CDP-DG(18:3(9Z,12Z,15Z)/20:3(5Z,8Z,11Z)); CL(16:0/18:1(9Z)/18:3(9Z,12Z,15Z)/20:3(5Z,8Z,11Z)); Coenzyme A; Cytidine monophosphate; Cytidine triphosphate; Dihydroxyacetone phosphate; Glycerol 3-phosphate; Hydrogen Ion; LPA(16:0/0:0); NAD; NADH; Oleoyl-CoA; PA(16:0/18:1(9Z)); PG(16:0/18:1(9Z)); PGP(16:0/18:1(9Z)); Palmityl-CoA; Phosphate; Pyrophosphate; Water

## References
PMID 22409430, PMID 28978773, PMID 26121959, PMID 7906398, PMID 9851916, PMID 24449268